Monoterpenoid biosynthesis in an organism or community that the file does not name
Subsystem of 1496.5993.PATRIC.KEGGprot.bhi (csbl/cdifficile_diet_interactions), a genome-scale metabolic model of an organism or community that the file does not name. It holds 4 reactions and 1 gene.
The model file names no subsystems; reactions are grouped by the subsystem or pathway that their identifiers have in BiGG, VMH, KEGG or MetaCyc, so a group may be only a fragment of its pathway.

reaction | equation | compartment | EC | gene rule | PMID
rxn01786_c: (-)-Limonene,NADPH:oxygen oxidoreductase (6-hydroxylating) | Limonene + NADPH + O2 + H+ => (-)-trans-Carveol + H2O + NADP | cytosol | 1.14.13.48 | ag:AAC25032 | -
rxn19263_c: Carveol Dehydrogenase | NADP + (-)-trans-Carveol <=> Carvol + NADPH + H+ | cytosol | 1.1.1.243 | ag:AAC25032 | -
rxn01788_c: (-)-Limonene,NADPH:oxygen oxidoreductase (7-hydroxylating) | NADPH + O2 + H+ + Limonene => Perillyl alcohol + H2O + NADP | cytosol | 1.14.13.49 | ag:AAC25032 | -
rxn01467_c: Geranyl-Diphosphate Diphosphate-Lyase [Cyclizing, (-)-Endo-Fenchol-Forming] | H2O + Geranyldiphosphate <=> Fenchyl alcohol + PPi + H+ | cytosol | 4.2.3.10 | - | -